The Consensus Genome-Scale Metabolic Model of Yeast (hongzhonglu/digital_cell_course): Arginine biosynthesis
Organism: Saccharomyces cerevisiae S288C
9 reactions and 8 genes.

1. N-acteylglutamate synthase (r_0761), EC 2.3.1.1, 2.3.1.35
   acetyl-CoA + L-glutamate <-> CoA + H+ + N-acetyl-L-glutamate  (mitochondrion)
   Genes: ARG2 or ARG7
   KEGG R00259; MetaNetX MNXR95259

2. acetylglutamate kinase (r_0115), EC 1.2.1.38, 2.7.2.8
   ATP + N-acetyl-L-glutamate -> ADP + N-acetyl-L-gamma-glutamyl phosphate  (mitochondrion)
   Genes: ARG56
   KEGG R02649; MetaNetX MNXR95256

3. N-acetyl-g-glutamyl-phosphate reductase (r_0759), EC 1.2.1.38, 2.7.2.8
   H+ + N-acetyl-L-gamma-glutamyl phosphate + NADPH -> 2-acetamido-5-oxopentanoate + NADP(+) + phosphate  (mitochondrion)
   Genes: ARG56
   KEGG R03443; MetaNetX MNXR95530

4. acteylornithine transaminase (r_0118), EC 2.6.1.11
   2-acetamido-5-oxopentanoate + L-glutamate -> 2-oxoglutarate + N(2)-acetyl-L-ornithine  (mitochondrion)
   Genes: ARG8
   KEGG R02283; MetaNetX MNXR95388

5. ornithine transacetylase (r_0818), EC 2.3.1.1, 2.3.1.35
   L-glutamate + N(2)-acetyl-L-ornithine -> N-acetyl-L-glutamate + ornithine  (mitochondrion)
   Genes: ARG7
   KEGG R02282; MetaNetX MNXR102221

6. arginase (r_0206), EC 3.5.3.1
   H2O + L-arginine -> ornithine + urea  (cytoplasm)
   Genes: CAR1
   KEGG R00551; MetaNetX MNXR95945

7. ornithine carbamoyltransferase (r_0816), EC 2.1.3.3
   carbamoyl phosphate + ornithine -> H+ + L-citrulline + phosphate  (cytoplasm)
   Genes: ARG3
   KEGG R01398; MetaNetX MNXR102137

8. argininosuccinate synthase (r_0208), EC 6.3.4.5
   ATP + L-aspartate + L-citrulline <-> (N(omega)-L-arginino)succinic acid + AMP + diphosphate + H+  (cytoplasm)
   Genes: ARG1
   Evidence: PMID 35347
   KEGG R01954; MetaNetX MNXR138060
   Note: MetaNetX ID curated (PR #220)

9. argininosuccinate lyase (r_0207), EC 4.3.2.1
   (N(omega)-L-arginino)succinic acid <-> fumarate + L-arginine  (cytoplasm)
   Genes: ARG4
   KEGG R01086; MetaNetX MNXR138059
   Note: MetaNetX ID curated (PR #220)

Genes: ARG56, ARG8, CAR1, ARG4, ARG1, ARG2, ARG7, ARG3